Metabolism of Cofactors and Vitamins:Vitamin B6 metabolism in an organism or community that the file does not name
Subsystem of iCY1106 (Fxe/biomodels), a genome-scale metabolic model of an organism or community that the file does not name. It holds 5 reactions and 5 genes.

1. pyridoxine kinase (MAL0696), EC 2.7.1.35
   adenosine 5'-triphosphate + pyridoxal -> adenosine 5'-diphosphate + pyridoxal 5'-phosphate  (cytoplasm)
   Genes: MA-189-123

2. pyridoxine 4-dehydrogenase (MAL0702), EC 1.1.1.65
   H+ + NADPH + pyridoxal -> NADP+ + pyridoxine  (cytoplasm)

3. no ec (MAL0703)
   L-alanine + 2-oxobutanoate + glycolaldehyde -> pyridoxine  (cytoplasm)

4. Pyridoxine synthesise/glutamine amidotransferase (MAL0706), EC 4.-.-.-, 2.6.-.-
   d-glyceraldehyde 3-phosphate + d-ribulose 5-phosphate + l-glutamine -> 3 H2O + orthophosphate + l-glutamate + pyridoxal 5'-phosphate  (cytoplasm)
   Genes: (MA-120-112) or (MA-213-168) or (MA-334-405)

5. Pyridoxine synthesise (MAL0707), EC 4.-.-.-
   d-glyceraldehyde 3-phosphate + l-glutamine + d-ribulose 5-phosphate -> orthophosphate + 3 H2O + l-glutamate + pyridoxal 5'-phosphate  (mitochondrion)
   Genes: MA-182-63